# Fluorobenzoate degradation - Herbaspirillum sp. DW155
KEGG pathway hew00364
Organism: Herbaspirillum sp. DW155 (Prokaryotes > Bacteria > Betaproteobacteria > Herbaspirillum)
Genes are placed on KEGG's reference pathway by orthology. The organism may not use every step.
Class: Metabolism > Xenobiotics biodegradation and metabolism

Reactions
2-Bromomaleylacetate => 2-Maleylacetate. 2-Bromomaleylacetate + NADH + H+ <=> 2-Maleylacetate + NAD+ + Bromide (R07781, EC 1.3.1.32). Catalysed by maleylacetate reductase: HBDW_38110.
2-Fluorobenzoate => 2-Fluorocyclohexadiene-cis,cis-1,2-diol-1-carboxylate. 2-Fluorobenzoate + NADH + H+ + Oxygen <=> 2-Fluorocyclohexadiene-cis,cis-1,2-diol-1-carboxylate + NAD+ (R08100, EC 1.14.12.10). Catalysed by benzoate/toluate 1,2-dioxygenase subunit alpha: HBDW_11870; benzoate/toluate 1,2-dioxygenase subunit beta: benB (HBDW_11880); benzoate/toluate 1,2-dioxygenase reductase component: HBDW_11890.
2-Fluorobenzoate => 6-Fluorocyclohexadiene-cis,cis-1,2-diol-1-carboxylate. 2-Fluorobenzoate + NADH + H+ + Oxygen <=> 6-Fluorocyclohexadiene-cis,cis-1,2-diol-1-carboxylate + NAD+ (R08101, EC 1.14.12.10). Catalysed by benzoate/toluate 1,2-dioxygenase subunit alpha: HBDW_11870; benzoate/toluate 1,2-dioxygenase subunit beta: benB; benzoate/toluate 1,2-dioxygenase reductase component: HBDW_11890.
3-Fluorocatechol => 2-Fluoro-cis,cis-muconate. 3-Fluorocatechol + Oxygen <=> 2-Fluoro-cis,cis-muconate (R08114, EC 1.13.11.1). Catalysed by catechol 1,2-dioxygenase: catA (HBDW_11860), catA (HBDW_37620).
5-Fluoromuconolactone => 2-Maleylacetate. 5-Fluoromuconolactone + H2O <=> 2-Maleylacetate + Hydrofluoric acid (R08120, EC 3.1.1.45). Catalysed by carboxymethylenebutenolidase: HBDW_04370.
4-Fluorocatechol => 3-Fluoro-cis,cis-muconate. 4-Fluorocatechol + Oxygen <=> 3-Fluoro-cis,cis-muconate (R08115, EC 1.13.11.1). Catalysed by catechol 1,2-dioxygenase: catA.
3-Fluoro-cis,cis-muconate <=> 4-Fluoromuconolactone (R08116, EC 5.5.1.1). Catalysed by muconate cycloisomerase: HBDW_11850, HBDW_37610.
4-Fluoromuconolactone => 2-Maleylacetate. 4-Fluoromuconolactone + H2O <=> 2-Maleylacetate + Hydrofluoric acid (R08121, EC 3.1.1.45). Catalysed by carboxymethylenebutenolidase: HBDW_04370.
3-Fluorobenzoate => 3-Fluorocyclohexadiene-cis,cis-1,2-diol-1-carboxylate. 3-Fluorobenzoate + NADH + Oxygen + H+ <=> 3-Fluorocyclohexadiene-cis,cis-1,2-diol-1-carboxylate + NAD+ (R08108, EC 1.14.12.10). Catalysed by benzoate/toluate 1,2-dioxygenase subunit alpha: HBDW_11870; benzoate/toluate 1,2-dioxygenase subunit beta: benB; benzoate/toluate 1,2-dioxygenase reductase component: HBDW_11890.
3-Fluorocyclohexadiene-cis,cis-1,2-diol-1-carboxylate => 3-Fluorocatechol. 3-Fluorocyclohexadiene-cis,cis-1,2-diol-1-carboxylate + NAD+ <=> 3-Fluorocatechol + NADH + CO2 + H+ (R08111, EC 1.3.1.25). Catalysed by dihydroxycyclohexadiene carboxylate dehydrogenase: HBDW_11900.
3-Fluorobenzoate => 5-Fluorocyclohexadiene-cis,cis-1,2-diol-1-carboxylate. 3-Fluorobenzoate + NADH + H+ + Oxygen <=> 5-Fluorocyclohexadiene-cis,cis-1,2-diol-1-carboxylate + NAD+ (R08109, EC 1.14.12.10). Catalysed by benzoate/toluate 1,2-dioxygenase subunit alpha: HBDW_11870; benzoate/toluate 1,2-dioxygenase subunit beta: benB; benzoate/toluate 1,2-dioxygenase reductase component: HBDW_11890.
5-Fluorocyclohexadiene-cis,cis-1,2-diol-1-carboxylate => 4-Fluorocatechol. 5-Fluorocyclohexadiene-cis,cis-1,2-diol-1-carboxylate + NAD+ <=> 4-Fluorocatechol + NADH + CO2 + H+ (R08112, EC 1.3.1.25). Catalysed by dihydroxycyclohexadiene carboxylate dehydrogenase: HBDW_11900.
4-Fluorobenzoate => 4-Fluorocyclohexadiene-cis,cis-1,2-diol-1-carboxylate. 4-Fluorobenzoate + NADH + H+ + Oxygen <=> 4-Fluorocyclohexadiene-cis,cis-1,2-diol-1-carboxylate + NAD+ (R08110, EC 1.14.12.10). Catalysed by benzoate/toluate 1,2-dioxygenase subunit alpha: HBDW_11870; benzoate/toluate 1,2-dioxygenase subunit beta: benB; benzoate/toluate 1,2-dioxygenase reductase component: HBDW_11890.
4-Fluorocyclohexadiene-cis,cis-1,2-diol-1-carboxylate => 4-Fluorocatechol. 4-Fluorocyclohexadiene-cis,cis-1,2-diol-1-carboxylate + NAD+ <=> 4-Fluorocatechol + NADH + CO2 + H+ (R08113, EC 1.3.1.25). Catalysed by dihydroxycyclohexadiene carboxylate dehydrogenase: HBDW_11900.
